KBase model GCF_001750165.1: Alanine, aspartate and glutamate metabolism
Organism: Pseudoalteromonas luteoviolacea
16 reactions and 26 genes.
The model file names no subsystems; reactions are grouped by the subsystem or pathway that their identifiers have in BiGG, VMH, KEGG or MetaCyc, so a group may be only a fragment of its pathway.

- H2O + O2 + L-Aspartate → NH3 + H2O2 + Oxaloacetate in the cytosol. L-Aspartic acid:oxygen oxidoreductase (deaminating) (EC 1.4.3.16, 1.4.3.2), encoded by S4054249_RS15665. KEGG R00357.
- 2-Oxoglutarate + L-Aspartate ⇌ L-Glutamate + Oxaloacetate in the cytosol. L-Aspartate:2-oxoglutarate aminotransferase (EC 2.6.1.1), encoded by S4054249_RS15960 and S4054249_RS08075 and S4054249_RS22560 and S4054249_RS00560 and S4054249_RS12180 and S4054249_RS03120 and S4054249_RS18845 and S4054249_RS15785. KEGG R00355.
- L-Glutamine + D-fructose-6-phosphate ⇌ L-Glutamate + D-Glucosamine phosphate in the cytosol. L-glutamine:D-fructose-6-phosphate isomerase (deaminating) (EC 2.6.1.16), encoded by S4054249_RS20545. KEGG R00768.
- 2 H2O + NAD + 1-Pyrroline-5-carboxylate ⇌ NADH + L-Glutamate + H+ in the cytosol. (S)-1-pyrroline-5-carboxylate:NAD+ oxidoreductase (EC 1.5.1.12), encoded by S4054249_RS17880. KEGG R00707.
- H2O + NAD + L-Glutamate ⇌ NADH + NH3 + 2-Oxoglutarate + H+ in the cytosol. L-Glutamate:NAD+ oxidoreductase (deaminating) (EC 1.4.1.2, 1.4.1.3, 1.4.1.4), encoded by S4054249_RS11605. KEGG R00243.
- H2O + NADP + L-Glutamate ⇌ NADPH + NH3 + 2-Oxoglutarate + H+ in the cytosol. L-Glutamate:NADP+ oxidoreductase (deaminating) (EC 1.4.1.3, 1.4.1.4), encoded by S4054249_RS09745. KEGG R00248.
- NADP + 2 L-Glutamate ⇌ NADPH + 2-Oxoglutarate + L-Glutamine + H+ in the cytosol. L-Glutamate:NADP+ oxidoreductase (transaminating) (EC 1.4.1.13), encoded by S4054249_RS14775 and S4054249_RS14780 and S4054249_RS07915 and S4054249_RS23835. KEGG R00114.
- H2O + ATP + L-Aspartate + L-Glutamine → PPi + AMP + L-Glutamate + 2 H+ + L-Asparagine in the cytosol. L-aspartate:L-glutamine amido-ligase (AMP-forming) (EC 6.3.5.4), encoded by S4054249_RS10185. KEGG R00578.
- ATP + NH3 + L-Glutamate → ADP + Phosphate + L-Glutamine + H+ in the cytosol. L-Glutamate:ammonia ligase (ADP-forming) (EC 6.3.1.2), encoded by S4054249_RS01085. KEGG R00253.
- H2O + L-Glutamine → NH3 + L-Glutamate in the cytosol. L-Glutamine amidohydrolase (EC 3.5.1.2, 3.5.1.38, 6.3.5.4), encoded by S4054249_RS04655. KEGG R00256.
- L-Glutamate + H+ → CO2 + GABA in the cytosol. L-glutamate 1-carboxy-lyase (4-aminobutanoate-forming) (EC 4.1.1.15), encoded by S4054249_RS03540. KEGG R00261.
- ATP + NH3 + L-Aspartate → PPi + AMP + 2 H+ + L-Asparagine in the cytosol. L-Aspartate:ammonia ligase (AMP-forming) (EC 6.3.1.1, 6.3.5.4), encoded by S4054249_RS03360. KEGG R00483.
- L-Alanine + Glyoxalate ⇌ Pyruvate + Glycine in the cytosol. L-Alanine:glyoxylate aminotransferase (EC 2.6.1.44), encoded by S4054249_RS12565. KEGG R00369.
- H2O + NAD + L-Alanine ⇌ NADH + NH3 + Pyruvate + H+ in the cytosol. L-Alanine:NAD+ oxidoreductase (deaminating) (EC 1.4.1.1), encoded by S4054249_RS11080. KEGG R00396.
- ATP + L-Aspartate + Citrulline ⇌ PPi + AMP + 2 H+ + L-Argininosuccinate in the cytosol. L-Citrulline:L-aspartate ligase (AMP-forming) (EC 6.3.4.5), encoded by S4054249_RS18385. KEGG R01954.
- L-Argininosuccinate ⇌ L-Arginine + Fumarate in the cytosol. 2-(Nomega-L-arginino)succinate arginine-lyase (fumarate-forming) (EC 4.3.2.1), encoded by S4054249_RS18380. KEGG R01086.